# Two-component system - Klebsiella pneumoniae subsp. pneumoniae KPNIH29
KEGG pathway kpv02020
Organism: Klebsiella pneumoniae subsp. pneumoniae KPNIH29 (Prokaryotes > Bacteria > Enterobacteria > Klebsiella)
Genes are placed on KEGG's reference pathway by orthology. The organism may not use every step.
Only part of this genome's gene assignments is listed here.
Class: Environmental Information Processing > Signal transduction

Two-component signal transduction systems enable bacteria to sense, respond, and adapt to changes in their environment or in their intracellular state. Each two-component system consists of a sensor protein-histidine kinase (HK) and a response regulator (RR). In the prototypical two-component pathway, the sensor HK phosphorylates its own conserved His residue in response to a signal(s) in the environment. Subsequently, the phosphoryl group of HK is transferred onto a specific Asp residue on the RR. The activated RR can then effect changes in cellular physiology, often by regulating gene expression. Two-component pathways thus often enable cells to sense and respond to stimuli by inducing changes in transcription.

Interactions and regulation (reference wiring, genes placed by orthology)
Orthophosphate is linked to phoR (relation type not given).
Nitrate/Nitrite is linked to KPNIH29_16050 [narX] (relation type not given).
Magnesium cation is linked to KPNIH29_10075 [phoQ] (relation type not given).
KPNIH29_10075 [phoQ] activates KPNIH29_10080 [phoP] by phosphorylation.
KPNIH29_10080 [phoP] induces expression of KPNIH29_10735 [phoN].
Polymyxin B is linked to KPNIH29_10075 [phoQ] (relation type not given).
Potassium cation is linked to envZ (relation type not given).
envZ activates ompR by phosphorylation.
ompR induces expression of KPNIH29_18465 [ompC] and KPNIH29_09200 [ompF].
D-Glucose 6-phosphate is linked to KPNIH29_07490 [uhpC]/KPNIH29_26015 [uhpC] (relation type not given).
KPNIH29_07490 [uhpC]/KPNIH29_26015 [uhpC] activates KPNIH29_26020 [uhpB].
KPNIH29_23135 [mzrA] activates envZ.
D-Glucose is linked to the complex of KPNIH29_18490 [rcsC] + rcsF (relation type not given).
The complex of KPNIH29_18490 [rcsC] + rcsF activates KPNIH29_18480 [rcsD] by phosphorylation.
KPNIH29_18480 [rcsD] activates rcsA by phosphorylation.
KPNIH29_21115 [barA] activates sirA by phosphorylation.
Fe3+ is linked to KPNIH29_08400 [basS] (relation type not given).
Copper is linked to KPNIH29_03195 [cusS]/KPNIH29_27220 [cusS]/KPNIH29_27325 [cusS] (relation type not given).
KPNIH29_03195 [cusS]/KPNIH29_27220 [cusS]/KPNIH29_27325 [cusS] activates KPNIH29_27225 [cusR] by phosphorylation.
KPNIH29_27225 [cusR] induces expression of KPNIH29_03180 [cusC]/KPNIH29_27315 [cusC], KPNIH29_27310 [cusF], KPNIH29_03170 [cusB]/KPNIH29_27305 [cusB] and KPNIH29_03165 [cusA]/KPNIH29_27300 [cusA].
L-Noradrenaline/L-Adrenaline activates KPNIH29_22685 [qseC].
Potassium cation activates KPNIH29_07930 [kdpD].
Ubiquinone/Menaquinone/2-Demethylmenaquinone inhibits KPNIH29_23640 [arcB].
Zinc cation/Lead is linked to KPNIH29_01205 [zraS] (relation type not given).
Nitrogen is linked to glnL (relation type not given).
glnL activates glnG by phosphorylation.
glnG induces expression of glnA.
L-Noradrenaline/L-Adrenaline is linked to KPNIH29_22685 [qseC] (relation type not given).
KPNIH29_22685 [qseC] indirectly activates KPNIH29_19775 [glrK].
KPNIH29_19775 [glrK] activates KPNIH29_23605 [rpoN] by phosphorylation.
Citrate is linked to KPNIH29_04080 [dpiB] (relation type not given).
KPNIH29_04080 [dpiB] activates dpiA by phosphorylation.
dpiA induces expression of KPNIH29_04095 [citX].
Fumarate is linked to KPNIH29_12470 [dcuS] (relation type not given).
Pyruvate activates KPNIH29_18085 [btsS].
Pyruvate activates KPNIH29_19005 [pyrS].

Genes
KPNIH29_14125: NAD-dependent malic enzyme [K00027; EC 1.1.1.38]
KPNIH29_02150: fumarate reductase [K00244; EC 1.3.5.1]
KPNIH29_02145: fumarate reductase [K00245; EC 1.3.5.1]
KPNIH29_02140: fumarate reductase [K00246]
KPNIH29_02135: fumarate reductase [K00247]
narZ (KPNIH29_14295): nitrate reductase [K00370; EC 1.7.5.1, 1.7.99.-]
narZ (KPNIH29_16035): nitrate reductase [K00370; EC 1.7.5.1, 1.7.99.-]
narH (KPNIH29_14300): nitrate reductase [K00371; EC 1.7.5.1, 1.7.99.-]
narH (KPNIH29_16030): nitrate reductase [K00371; EC 1.7.5.1, 1.7.99.-]
narI (KPNIH29_14310): nitrate reductase [K00374; EC 1.7.5.1, 1.7.99.-]
narI (KPNIH29_16020): nitrate reductase [K00374; EC 1.7.5.1, 1.7.99.-]
KPNIH29_08070: hypothetical protein [K00424; EC 7.1.1.7]
KPNIH29_08060: cytochrome d terminal oxidase subunit 1 [K00425; EC 7.1.1.7]
KPNIH29_10470: cytochrome D ubiquinol oxidase subunit I [K00425; EC 7.1.1.7]
KPNIH29_14560: cytochrome D ubiquinol oxidase subunit I [K00425; EC 7.1.1.7]
KPNIH29_08065: cytochrome d ubiquinol oxidase subunit 2 [K00426; EC 7.1.1.7]
KPNIH29_10475: ubiquinol oxidase subunit II [K00426; EC 7.1.1.7]
KPNIH29_14565: ubiquinol oxidase subunit II [K00426; EC 7.1.1.7]
KPNIH29_13250: acetyl-CoA acetyltransferase [K00626; EC 2.3.1.9]
KPNIH29_15190: acetyl-CoA acetyltransferase [K00626; EC 2.3.1.9]
KPNIH29_21785: acetyl-CoA acetyltransferase [K00626; EC 2.3.1.9]
KPNIH29_04770: protein-PII uridylyltransferase [K00990; EC 2.7.7.59]
KPNIH29_08320: acyl-CoA thioesterase [K01051; EC 3.1.1.11]
KPNIH29_05545: alkaline phosphatase [K01077; EC 3.1.3.1]
KPNIH29_12935: glutaminase [K01425; EC 3.5.1.2]
KPNIH29_07940: potassium-transporting ATPase subunit B [K01547; EC 7.2.2.6]
KPNIH29_00685: UDP-N-acetylglucosamine 2-epimerase [K01791; EC 5.1.3.14]
glnA (KPNIH29_00155): glutamine synthetase [K01915; EC 6.3.1.2]
KPNIH29_17835: polysaccharide export protein Wza [K01991]
KPNIH29_26310: phosphate ABC transporter substrate-binding protein [K02040]
dnaA (KPNIH29_26195): chromosomal replication initiator protein [K02313]
wecC (KPNIH29_00690): UDP-N-acetyl-D-mannosamine dehydrogenase [K02472; EC 1.1.1.336]
KPNIH29_17605: Nif-specific regulatory protein [K02584]
KPNIH29_23605: RNA polymerase factor sigma-54 [K03092]
KPNIH29_04750: serine endoprotease [K04771; EC 3.4.21.107]
KPNIH29_04095: apo-citrate lyase phosphoribosyl-dephospho-CoA transferase [K05964; EC 2.7.7.61]
rcsF (KPNIH29_04920): RcsF protein [K06080]
KPNIH29_06675: hydroxyisourate hydrolase [K07127; EC 3.5.2.17]
KPNIH29_13100: 5-hydroxyisourate hydrolase [K07127; EC 3.5.2.17]
KPNIH29_01685: membrane protein [K07347]
KPNIH29_02080: fimbrial assembly protein [K07347]
KPNIH29_05215: fimbrial assembly protein [K07347]
KPNIH29_13125: fimbrial protein [K07347]
KPNIH29_20365: membrane protein [K07347]
KPNIH29_20380: export and assembly usher protein of type 1 fimbriae [K07347]
KPNIH29_21835: fimbrial protein [K07347]
KPNIH29_21910: fimbrial protein [K07347]
phoR (KPNIH29_05615): phosphate regulon sensor protein [K07636; EC 2.7.13.3]
KPNIH29_10075: sensor protein PhoQ [K07637; EC 2.7.13.3]
envZ (KPNIH29_24390): osmolarity sensor protein [K07638; EC 2.7.13.3]
KPNIH29_12035: sensor protein RstB [K07639; EC 2.7.13.3]
cpxA (KPNIH29_00340): two-component sensor protein [K07640; EC 2.7.13.3]
KPNIH29_03835: histidine kinase [K07641; EC 2.7.13.3]
KPNIH29_17945: histidine kinase [K07642; EC 2.7.13.3]
KPNIH29_08400: sensor protein BasS\/PmrB [K07643; EC 2.7.13.3]
KPNIH29_03195: histidine kinase [K07644; EC 2.7.13.3]
KPNIH29_27220: histidine kinase [K07644; EC 2.7.13.3]
KPNIH29_27325: histidine kinase [K07644; EC 2.7.13.3]
KPNIH29_22685: sensor protein QseC [K07645; EC 2.7.13.3]
KPNIH29_07930: sensor protein KdpD [K07646; EC 2.7.13.3]
KPNIH29_23640: aerobic respiration control sensor protein ArcB [K07648; EC 2.7.13.3]
ompR (KPNIH29_24395): two-component system, OmpR family, phosphate regulon response regulator OmpR [K07659]
KPNIH29_10080: transcriptional regulator [K07660]
KPNIH29_27225: transcriptional regulatory protein PcoR [K07665]
KPNIH29_16050: nitrate\/nitrite sensor protein NarX [K07673; EC 2.7.13.3]
KPNIH29_26020: histidine kinase [K07675; EC 2.7.13.3]
KPNIH29_18480: phosphotransfer intermediate protein in two-component regulatory system with RcsBC [K07676; EC 2.7.13.3]
KPNIH29_18490: histidine kinase [K07677; EC 2.7.13.3]
KPNIH29_21115: histidine kinase [K07678; EC 2.7.13.3]
KPNIH29_22905: histidine kinase [K07679; EC 2.7.13.3]
sirA (KPNIH29_17075): two-component system, NarL family, invasion response regulator UvrY [K07689]
KPNIH29_04080: histidine kinase [K07700; EC 2.7.13.3]
KPNIH29_12470: histidine kinase [K07701; EC 2.7.13.3]
dpiA (KPNIH29_04075): two-component system, CitB family, response regulator CitB [K07702]
glnL (KPNIH29_00150): nitrogen regulation protein NR(II) [K07708; EC 2.7.13.3]
KPNIH29_01205: sensor protein ZraS [K07709; EC 2.7.13.3]
KPNIH29_19775: histidine kinase [K07711; EC 2.7.13.3]
glnG (KPNIH29_00145): two-component system, NtrC family, nitrogen regulation response regulator GlnG [K07712]
rcsA (KPNIH29_17120): LuxR family transcriptional regulator, capsular biosynthesis positive transcription factor [K07781]
KPNIH29_07490: membrane protein [K07783]
KPNIH29_26015: regulatory protein UhpC [K07783]
uhpT (KPNIH29_26010): sugar phosphate antiporter [K07784]
KPNIH29_03165: cation transporter [K07787]
KPNIH29_27300: cation transporter [K07787]
KPNIH29_17930: multidrug transporter [K07788]
KPNIH29_17935: multidrug transporter [K07789]
KPNIH29_01105: C4-dicarboxylate transporter [K07792]
KPNIH29_03180: copper transporter [K07796]
KPNIH29_27315: membrane protein [K07796]
KPNIH29_03170: copper resistance protein [K07798]
KPNIH29_27305: copper resistance protein [K07798]
KPNIH29_17925: multidrug transporter [K07799]
zraP (KPNIH29_01195): zinc resistance-associated protein [K07803]
KPNIH29_24770: UDP-4-amino-4-deoxy-L-arabinose-oxoglutarate aminotransferase [K07806; EC 2.6.1.87]
KPNIH29_27310: copper ABC transporter substrate-binding protein [K07810]
KPNIH29_13565: MFS transporter [K08177]
KPNIH29_25075: membrane protein [K08177]
KPNIH29_14225: formate dehydrogenase [K08348; EC 1.17.5.3]
KPNIH29_14230: sulfate ABC transporter substrate-binding protein [K08348; EC 1.17.5.3]
KPNIH29_14220: formate dehydrogenase [K08349]
KPNIH29_14215: formate dehydrogenase [K08350]
KPNIH29_13400: histidine kinase [K08475; EC 2.7.13.3]
KPNIH29_10735: acid phosphatase [K09474; EC 3.1.3.2]
KPNIH29_18465: membrane protein [K09475]
KPNIH29_09200: membrane protein [K09476]
KPNIH29_07765: amino acid transporter [K10001]
KPNIH29_07755: amino acid ABC transporter permease [K10002]
KPNIH29_07760: amino acid ABC transporter permease [K10003]
artP (KPNIH29_07750): arginine transporter ATP-binding subunit [K10004; EC 7.4.2.1]
KPNIH29_24930: C4-dicarboxylate transporter [K11103]
KPNIH29_13410: phosphoglycerate transporter [K11382]
KPNIH29_22725: membrane protein [K12340]
KPNIH29_17830: tyrosine protein kinase [K16692; EC 2.7.10.3]
KPNIH29_19380: multidrug transporter [K18324]
KPNIH29_17940: transporter [K18326]
KPNIH29_01550: outer membrane receptor protein [K19611]
KPNIH29_07345: outer membrane receptor protein [K19611]
KPNIH29_10940: outer membrane receptor protein [K19611]
KPNIH29_03395: carbon starvation protein A [K23676]
KPNIH29_23135: EnvZ/OmpR regulon moderator [K25864]
KPNIH29_18085: histidine kinase [K27882; EC 2.7.13.3]
KPNIH29_19005: membrane protein [K27884; EC 2.7.13.3]
